Glycine, serine and threonine metabolism in an organism or community that the file does not name
Subsystem of SRR9220042.asm1 (Gibbons-Lab/2021_microbiome_course_data), a genome-scale metabolic model of an organism or community that the file does not name. It holds 7 reactions and 15 genes.
The model file names no subsystems; reactions are grouped by the subsystem or pathway that their identifiers have in BiGG, VMH, KEGG or MetaCyc, so a group may be only a fragment of its pathway.

- Choline + NADP+ -> Betaine aldehyde + H+ + NADPH in the cytosol. CHOLD3, encoded by k141_118_28 or k141_317_13.
- Betaine aldehyde + H2O + NAD+ -> Glycine betaine + 2 H+ + NADH in the cytosol. Betaine-aldehyde dehydrogenase (EC 1.2.1.8), encoded by k141_132_51 or k141_194_54 or k141_295_17 or k141_72_33. Rhea 15305, 15306; KEGG R02565; MetaNetX MNXR96237.
- L-2,4-Diaminobutanoate + 2-Oxoglutarate + H+ -> L-Aspartate 4-semialdehyde + L-Glutamate in the cytosol. DABAAT (EC 2.6.1.76), encoded by k141_137_6. Rhea 11160, 11161; KEGG R06977; MetaNetX MNXR97074.
- Glycine + H+ + Lipoylprotein S2X -> S Aminomethyldihydrolipoylprotein CH6NS2X + CO2 in the cytosol. Glycine-cleavage complex (EC 1.4.4.2), encoded by k141_51_23 or (k141_51_21 and k141_51_23) or (k141_51_22 and k141_51_23) or (k141_293_21 and k141_51_22 and k141_51_23). KEGG R03425; MetaNetX MNXR100067.
- 2-Oxobutanoate + CoA + NAD+ -> CO2 + NADH + Propanoyl-CoA in the cytosol. 2-Oxobutanoate dehydrogenase, cytosolic, encoded by (k141_233_3 and k141_293_22) or (k141_293_21 and k141_293_22). Rhea 33223, 33224; MetaNetX MNXR102133.
- L-Serine <-> D-Serine in the cytosol. Serine racemase (EC 5.1.1.10, 5.1.1.18), encoded by k141_62_20. Rhea 10980, 10981; KEGG R00589; MetaNetX MNXR104348.
- L-Serine -> H+ + Ammonia + Pyruvate in the cytosol. L-serine ammonia-lyase (EC 4.3.1.15, 4.3.1.17, 4.3.1.19), encoded by k141_129_8. Rhea 19169, 19170; KEGG R00220, R00223; MetaNetX MNXR104339.

Genes: k141_132_51, k141_194_54, k141_295_17, k141_72_33, k141_118_28, k141_317_13, k141_137_6, k141_51_23, k141_51_21, k141_51_22, k141_293_21, k141_233_3, k141_293_22, k141_62_20, k141_129_8